AGORA2 Helicobacter pylori Hp P 2b: Alanine and aspartate metabolism
Organism: Helicobacter pylori Hp P 2b
10 reactions and 10 genes.
Reactions are grouped by the subsystem they have in other AGORA2 strains.

reaction | equation | compartment | EC | gene rule | PMID
L-alanine dehydrogenase | L-alanine + H2O + NAD+ → H+ + NADH + Ammonium + Pyruvate | cytoplasm | 1.4.1.1 | 992099.3.1546.peg | -
Alanine Racemase | L-alanine ⇌ D-alanine | cytoplasm | 5.1.1.1 | 992099.3.1036.peg | -
D-alanine--D-alanine ligase (EC 6.3.2.4) | 2 D-alanine + ATP → ADP + D-Alanyl-D-alanine + H+ + phosphate | cytoplasm | 6.3.2.4 | - | -
D-Amino acid dehydrogenase | D-alanine + FAD + H2O → FADH2 + Ammonium + Pyruvate | cytoplasm | 1.4.99.1 | AYS08_RS04940 | -
Argininosuccinate Lyase | N(omega)-(L-Arginino)succinate ⇌ L-arginine + Fumarate | cytoplasm | 4.3.2.1 | 992099.3.1148_25.peg | -
L Aspartate ammonia ligase ADP forming, irreversible | L-aspartate + ATP + Ammonium → ADP + L-asparagine + H+ + phosphate | cytoplasm | - | WP_001197196.1 | -
L-Asparagine:hydroxylamine gamma-aspartyltransferase | L-asparagine + H+ + Hydroxylamine ⇌ L-Aspartylhydroxamate + Ammonium | cytoplasm | - | WP_000117363.1 | -
L-Asparagine Amidohydrolase / Cyanoamino Acid Metabolism / Nitrogen Metabolism Ec:3.5.1.1 Ec:3.5.1.38 | L-asparagine + H2O → L-aspartate + Ammonium | cytoplasm | 3.5.1.38 | 992099.3.804_15.peg | -
L-aspartase | L-aspartate → Fumarate + Ammonium | cytoplasm | 4.3.1.1 | AYS08_RS03495 or WP_001217501.1 | -
Aspartate Transaminase | 2-Oxoglutarate + L-aspartate ⇌ L-glutamate + Oxaloacetate | cytoplasm | 2.6.1.1 | 992099.3.753.peg | -

Genes: 992099.3.1546.peg, 992099.3.1036.peg, 992099.3.1148_25.peg, WP_001197196.1, AYS08_RS03495, WP_001217501.1, 992099.3.753.peg, AYS08_RS04940, WP_000117363.1, 992099.3.804_15.peg